Recon2.2_FBC_trimmed_final (PhysiCelldFBA/dfba_sbml_models), a genome-scale metabolic model of an organism or community that the file does not name: subsystems with one or two reactions
The model file names no subsystems; reactions are grouped by the subsystem or pathway that their identifiers have in BiGG, VMH, KEGG or MetaCyc, so a group may be only a fragment of its pathway.

1. N-acetylglucosamine kinase, EC 2.7.1.59
   aldehydo-N-acetyl-D-glucosamine + ATP(4-) → N-acetyl-D-glucosamine 6-phosphate(2-) + ADP(3-) + H+  (cytoplasm)
   Genes: HGNC_17174
Subsystem: Murein Recycling

1. phosphoacetylglucosamine mutase, EC 5.4.2.3
   N-acetyl-D-glucosamine 6-phosphate(2-) ⇌ 2-acetamido-2-deoxy-D-glucopyranose 1-phosphate  (cytoplasm)
   Genes: HGNC_8907
2. UDP-N-acetylglucosamine 4-epimerase, EC 5.1.3.2, 5.1.3.7
   UDP-N-acetyl-alpha-D-glucosamine(2-) ⇌ UDP-N-acetyl-D-galactosamine(2-)  (cytoplasm)
   Genes: HGNC_4116
Subsystem: Aminosugars metabolism

1. acyl-CoA dehydrogenase (butanoyl-CoA), mitochondrial, EC 1.3.3.6, 1.3.8.1, 1.3.8.7
   butyryl-CoA(4-) + FAD → crotonoyl-CoA(4-) + FADH2(2-)  (mitochondrion)
   Genes: HGNC_21497 or HGNC_21597 or HGNC_30211 or HGNC_87 or HGNC_89 or HGNC_90 or HGNC_91
Subsystem: Butanoate metabolism

1. acid phosphatase (FMN)
   FMN(3-) + H2O → phosphate + riboflavin  (cytoplasm)
   Genes: HGNC_122 or HGNC_124 or HGNC_125 or HGNC_29609
2. FAD diphosphatase, EC 3.6.1.18, 3.6.1.9
   FAD + H2O → AMP(2-) + FMN(3-) + 2 H+  (extracellular space)
   Genes: HGNC_3356
Subsystem: Vitamin B2 metabolism

1. catalase, EC 1.11.1.21, 1.11.1.6
   2 hydrogen peroxide → 2 H2O + dioxygen  (mitochondrion)
   Genes: HGNC_1516
2. hydrogen-peroxide:hydrogen-peroxide oxidoreductase EC:1.11.1.6
   2 hydrogen peroxide → 2 H2O + dioxygen  (cytoplasm)
   Genes: HGNC_1516
Subsystem: ROS Detoxification

1. catalase A, peroxisomal, EC 1.11.1.21, 1.11.1.6
   2 hydrogen peroxide → 2 H2O + dioxygen  (peroxisome)
   Genes: HGNC_1516
2. tyrosine transaminase, EC 2.6.1.1, 2.6.1.5, 2.6.1.57
   2-oxoglutarate(2-) + L-tyrosine ⇌ 3-(4-hydroxyphenyl)pyruvate + L-glutamate(1-)  (cytoplasm)
   Genes: HGNC_11573 or HGNC_4432
Subsystem: Tyrosine, Tryptophan, and Phenylalanine Metabolism

1. CTP synthase (NH3), EC 6.3.4.2
   ATP(4-) + ammonium + UTP(4-) → ADP(3-) + CTP(4-) + 2 H+ + phosphate  (cytoplasm)
   Genes: HGNC_2519 or HGNC_2520
Subsystem: Nucleotide Metabolism

1. decaprenyl synthase, EC 2.5.1.91
   2-trans,6-trans-farnesyl diphosphate(3-) + 7 isopentenyl diphosphate(3-) → all trans Decaprenyl diphosphate + 7 diphosphate(3-)  (cytoplasm)
Subsystem: Polyprenyl Metabolism

1. FAD diphosphatase, EC 3.6.1.18, 3.6.1.9
   FAD + H2O → AMP(2-) + FMN(3-) + 2 H+  (cytoplasm)
   Genes: HGNC_3356 or HGNC_3358
Subsystem: Riboflavin metabolism

1. Fatty acid omega-hydroxylase
   dodecanoate + H+ + NADPH(4-) + dioxygen → H2O + NADP(3-) + 3-hydroxypalmitic acid  (cytoplasm)
   Genes: (HGNC_23198 and HGNC_9208) or (HGNC_2642 and HGNC_9208) or (HGNC_2644 and HGNC_9208)
2. Fatty acid omega-hydroxylase, EC 1.14.13.
   H+ + palmitate + NADPH(4-) + dioxygen → H2O + NADP(3-) + 16-hydroxypalmitate  (cytoplasm)
   Genes: HGNC_2642
Subsystem: CYP Metabolism

1. formate dehydrogenase, EC 1.2.1.2
   formate + NAD(1-) → CO2 + NADH(2-)  (cytoplasm)
   Genes: HGNC_3978
Subsystem: Methane metabolism

1. L-glutamate 5-semialdehyde dehydratase, reversible, mitochondrial
   L-glutamic 5-semialdehyde → 1-pyrroline-5-carboxylate + H2O + H+  (mitochondrion)
Subsystem: Proline Metabolism

1. Glycolate dehydrogenase (NADP), EC 1.1.1.79
   glyoxylate + H+ + NADPH(4-) → glycolate + NADP(3-)  (cytoplasm)
   Genes: HGNC_4570
Subsystem: Glyoxylate Metabolism

1. carboxylic acid dissociation
   CO2 + H2O ⇌ H+ + hydrogencarbonate  (cytoplasm)
   Genes: HGNC_1368 or HGNC_1371 or HGNC_1372 or HGNC_1373 or HGNC_1374 or HGNC_1375 or HGNC_1380 or HGNC_1381 or HGNC_1383 or HGNC_14914
Subsystem: Nitrogen metabolism

1. malic enzyme (NADP), EC 1.1.1.40
   (S)-malate(2-) + NADP(3-) → CO2 + NADPH(4-) + pyruvate  (cytoplasm)
   Genes: HGNC_6983
2. inorganic diphosphatase, EC 3.6.1.1
   H2O + diphosphate(3-) → H+ + 2 phosphate  (cytoplasm)
   Genes: HGNC_30042 or HGNC_9226
Subsystem: Anaplerotic Reactions

1. L-Phenylalanine,tetrahydrobiopterin:oxygen oxidoreductase (4-hydroxylating)
   dioxygen + L-phenylalanine + 5,6,7,8-tetrahydrobiopterin → 4a-hydroxytetrahydrobiopterin + L-tyrosine  (cytoplasm)
   Genes: HGNC_8582
Subsystem: Tyr, Phe, Trp Biosynthesis

1. phosphopantothenate-cysteine ligase, EC 6.3.2, 6.3.2.5
   (R)-4'-phosphonatopantothenate(3-) + ATP(4-) + L-cysteine → N-[(R)-4-phosphonatopantothenoyl]-L-cysteinate(3-) + AMP(2-) + H+ + diphosphate(3-)  (cytoplasm)
   Genes: HGNC_25686
Subsystem: CoA Biosynthesis

1. Peroxidase (multiple substrates), EC 1.11.1.21, 1.11.1.6, 1.11.1.7
   hydrogen peroxide + methanol → formaldehyde + 2 H2O  (cytoplasm)
   Genes: HGNC_16753 or HGNC_3423
Subsystem: Redox Metabolism

1. Previtamin D3 formation
   cholesta-5,7-dien-3beta-ol ⇌ Previtamin D3  (cytoplasm)
2. Vitamin D3 formation
   Previtamin D3 ⇌ calciol  (cytoplasm)
Subsystem: Vitamin D

1. pyridoxal dehydrogenase, EC 1.2.3.8
   H2O + dioxygen + pyridoxal → 4-pyridoxate + hydrogen peroxide  (cytoplasm)
   Genes: HGNC_553
Subsystem: Vitamin B6 metabolism

1. RE2240, EC 1.14.13.126
   calcidiol + H+ + NADPH(4-) + dioxygen → (24R)-24,25-dihydroxycalciol + H2O + NADP(3-)  (cytoplasm)
2. 1-alpha hydroxylation of 25-hydroxy vitamin D
   calcidiol + H+ + NADPH(4-) + dioxygen → calcitriol + H2O + NADP(3-)  (cytoplasm)
   Genes: HGNC_2606
Subsystem: VITAMIN D METABOLISM

1. RE3218
   17beta-hydroxy-5alpha-androstan-3-one + H+ + sulfate ⇌ 5alpha-Dihydrotestosterone sulfate + H2O  (cytoplasm)
   Genes: HGNC_11425
Subsystem: ANDROGEN AND ESTROGEN SYNTHESIS AND METABOLISM

1. adenosine kinase
   adenosine + GTP(4-) → AMP(2-) + GDP(3-) + H+  (cytoplasm)
2. adenosine kinase
   adenosine + dGTP → AMP(2-) + dGDP(2-) + H+  (cytoplasm)
Subsystem: Purine synthesis

1. ferroxidase, EC 1.16.3.1
   4 iron(2+) + 4 H+ + dioxygen → 4 iron(3+) + 2 H2O  (cytoplasm)
   Genes: HGNC_4866
Subsystem: Porphyrin and chlorophyll metabolism

1. dihydoorotic acid dehydrogenase (quinone10)
   (S)-dihydroorotate [cytoplasm] + coenzyme Q10 [mitochondrion] → orotate [cytoplasm] + ubiquinol-10 [mitochondrion]
   Genes: HGNC_2867
Subsystem: Pyrimidine Biosynthesis

1. Phosphate transporter, peroxisome
   phosphate [cytoplasm] ⇌ phosphate [peroxisome]
Subsystem: Transport, Glycosomal

1. Major Facilitator(MFS) TCDB:2.A.18.6.3
   L-aspartate(1-) [extracellular space] + sodium(1+) [extracellular space] → L-aspartate(1-) [cytoplasm] + sodium(1+) [cytoplasm]
2. Major Facilitator(MFS) TCDB:2.A.1.14.6
   sodium(1+) [extracellular space] + phosphate [extracellular space] → sodium(1+) [cytoplasm] + phosphate [cytoplasm]
   Genes: HGNC_10929
Subsystem: Secondary transporters

1. release of biotin across the basolatral membrane
   biotinate [cytoplasm] → biotinate [extracellular space]
Subsystem: Transport of unknown mechanism

1. transport of dGTP into mitochondria
   dGTP [cytoplasm] → dGTP [mitochondrion]
Subsystem: Transport, mitochondria

1. ATP maintenance requirement, EC 3.6.1.15, 3.6.1.3, 3.6.1.5
   ATP(4-) + H2O → ADP(3-) + H+ + phosphate  (cytoplasm)
Subsystem: Biomass and maintenance functions